One subsystem of GCF_042847175.1 (pascalaldo/bigg_models_data), a genome-scale metabolic model of an organism or community that the file does not name: 18 reactions and 23 genes.
The model file names no subsystems; reactions are grouped by the subsystem or pathway that their identifiers have in BiGG, VMH, KEGG or MetaCyc, so a group may be only a fragment of its pathway.

- D-Erythrose 4-phosphate + H2O + Phosphoenolpyruvate -> 2-Dehydro-3-deoxy-D-arabino-heptonate 7-phosphate + Phosphate in the cytosol. 3-deoxy-D-arabino-heptulosonate 7-phosphate synthetase (EC 2.5.1.54), encoded by CLOINNGCF_042847175_12015.
- 2-Dehydro-3-deoxy-D-arabino-heptonate 7-phosphate -> 3-Dehydroquinate + Phosphate in the cytosol. 3-dehydroquinate synthase (EC 4.2.3.4), encoded by CLOINNGCF_042847175_00270.
- 3-Dehydroquinate -> 3-Dehydroshikimate + H2O in the cytosol. 3-dehydroquinate dehydratase, irreversible (EC 4.2.1.10), encoded by CLOINNGCF_042847175_02305 or CLOINNGCF_042847175_11970 or CLOINNGCF_042847175_20135.
- 3-Dehydroshikimate + H+ + NADPH <-> NADP+ + Shikimate in the cytosol. Shikimate dehydrogenase (EC 1.1.1.25, 1.1.1.282), encoded by CLOINNGCF_042847175_11995 or CLOINNGCF_042847175_12010.
- 2-Oxoglutarate + L-Phenylalanine <-> L-Glutamate + Phenylpyruvate in the cytosol. Phenylalanine transaminase (EC 2.6.1.1, 2.6.1.5, 2.6.1.57, 2.6.1.9), encoded by CLOINNGCF_042847175_04335 or CLOINNGCF_042847175_04345 or CLOINNGCF_042847175_09355 or CLOINNGCF_042847175_13080.
- 2-Oxoglutarate + L-Tyrosine <-> 3-(4-Hydroxyphenyl)pyruvate + L-Glutamate in the cytosol. Tyrosine transaminase (EC 2.6.1.1, 2.6.1.5, 2.6.1.57, 2.6.1.9), encoded by CLOINNGCF_042847175_04335 or CLOINNGCF_042847175_04345 or CLOINNGCF_042847175_09355 or CLOINNGCF_042847175_13080.
- Phosphoenolpyruvate + Shikimate 5-phosphate <-> 5-O-(1-Carboxyvinyl)-3-phosphoshikimate + Phosphate in the cytosol. 3-phosphoshikimate 1-carboxyvinyltransferase (EC 2.5.1.19), encoded by CLOINNGCF_042847175_00255.
- 5-O-(1-Carboxyvinyl)-3-phosphoshikimate -> Chorismate + Phosphate in the cytosol. Chorismate synthase (EC 4.2.3.5), encoded by CLOINNGCF_042847175_00265.
- Chorismate + L-Glutamine -> Anthranilate + L-Glutamate + H+ + Pyruvate in the cytosol. Anthranilate synthase (EC 4.1.3.27), encoded by CLOINNGCF_042847175_15665 or (CLOINNGCF_042847175_15660 and CLOINNGCF_042847175_15665).
- Anthranilate + 5-Phospho-alpha-D-ribose 1-diphosphate -> Diphosphate + N-(5-Phospho-D-ribosyl)anthranilate in the cytosol. Anthranilate phosphoribosyltransferase (EC 2.4.2.18), encoded by CLOINNGCF_042847175_15665 or CLOINNGCF_042847175_15670.
- N-(5-Phospho-D-ribosyl)anthranilate -> 1-(2-Carboxyphenylamino)-1-deoxy-D-ribulose 5-phosphate in the cytosol. Phosphoribosylanthranilate isomerase (irreversible) (EC 5.3.1.24), encoded by CLOINNGCF_042847175_15680.
- 1-(2-Carboxyphenylamino)-1-deoxy-D-ribulose 5-phosphate + H+ -> C'-(3-Indolyl)-glycerol 3-phosphate + CO2 + H2O in the cytosol. Indole-3-glycerol-phosphate synthase (EC 4.1.1.48), encoded by CLOINNGCF_042847175_15675.
- C'-(3-Indolyl)-glycerol 3-phosphate + L-Serine -> Glyceraldehyde 3-phosphate + H2O + L-Tryptophan in the cytosol. Tryptophan synthase (indoleglycerol phosphate) (EC 4.2.1.20), encoded by CLOINNGCF_042847175_15685 or (CLOINNGCF_042847175_15685 and CLOINNGCF_042847175_15690).
- C'-(3-Indolyl)-glycerol 3-phosphate -> Glyceraldehyde 3-phosphate + Indole in the cytosol. Tryptophan synthase (indoleglycerol phosphate) (EC 4.1.2.8, 4.2.1.20), encoded by CLOINNGCF_042847175_15685 or CLOINNGCF_042847175_15690.
- Indole + L-Serine -> H2O + L-Tryptophan in the cytosol. Tryptophan synthase (indole) (EC 4.2.1.122, 4.2.1.20), encoded by CLOINNGCF_042847175_15685.
- Chorismate -> Prephenate in the cytosol. Chorismate mutase (EC 5.4.99.5), encoded by CLOINNGCF_042847175_00275 or CLOINNGCF_042847175_12015 or CLOINNGCF_042847175_14585.
- NAD+ + Prephenate -> 3-(4-Hydroxyphenyl)pyruvate + CO2 + NADH in the cytosol. Prephenate dehydrogenase (EC 1.3.1.12), encoded by CLOINNGCF_042847175_00250.
- H+ + Prephenate -> CO2 + H2O + Phenylpyruvate in the cytosol. Prephenate dehydratase (EC 4.2.1.51, 4.2.1.91), encoded by CLOINNGCF_042847175_00275.

Genes: CLOINNGCF_042847175_15665, CLOINNGCF_042847175_15670, CLOINNGCF_042847175_15660, CLOINNGCF_042847175_00275, CLOINNGCF_042847175_12015, CLOINNGCF_042847175_14585, CLOINNGCF_042847175_00265, CLOINNGCF_042847175_00270, CLOINNGCF_042847175_02305, CLOINNGCF_042847175_11970, CLOINNGCF_042847175_20135, CLOINNGCF_042847175_15675, CLOINNGCF_042847175_04335, CLOINNGCF_042847175_04345, CLOINNGCF_042847175_09355, CLOINNGCF_042847175_13080, CLOINNGCF_042847175_00250, CLOINNGCF_042847175_15680, CLOINNGCF_042847175_00255, CLOINNGCF_042847175_11995, CLOINNGCF_042847175_12010, CLOINNGCF_042847175_15685, CLOINNGCF_042847175_15690

Subsystem: Tyrosine, Tryptophan, and Phenylalanine Metabolism